One subsystem of Path2Models BMID000000142333, a genome-scale metabolic model of Lactobacillus delbrueckii subsp. bulgaricus (strain 2038): 56 reactions and 46 genes.
The model assigns no subsystems; reactions are grouped by the KEGG pathway of their KEGG reaction, so a group may be only a fragment of its pathway. Arrows are two-way because the pipeline did not curate directions.

1. ATP:UMP phosphotransferase, EC 2.7.4.14, 2.7.4.22, 2.7.4.25, 2.7.4.4
   UDP + ADP <=> ATP + UMP(2-)  (intracellular)
   Genes: LBU_1152 or LBU_0728
   KEGG R00158

2. UMP:diphosphate phospho-alpha-D-ribosyltransferase, EC 2.4.2.9
   uracil + 5-phosphoribosyl diphosphate <=> diphosphate(3-) + UMP(2-)  (intracellular)
   Genes: LBU_0597 or LBU_1399 or LBU_1729
   KEGG R00966

3. Orotidine-5'-phosphate:diphosphate phospho-alpha-D-ribosyl-transferase, EC 2.4.2.10
   orotate + 5-phosphoribosyl diphosphate <=> diphosphate(3-) + orotidine 5'-phosphate(3-)  (intracellular)
   Genes: LBU_1314
   KEGG R01870

4. orotidine-5'-phosphate carboxy-lyase (UMP-forming), EC 4.1.1.23
   H(+) + orotidine 5'-phosphate(3-) <=> CO(2) + UMP(2-)  (intracellular)
   Genes: LBU_1313
   KEGG R00965

5. ATP:uridine 5'-phosphotransferase, EC 2.7.1.48
   H(+) + ADP + UMP(2-) <=> uridine + ATP  (intracellular)
   Genes: LBU_0425 or LBU_0426
   KEGG R00964

6. UTP:uridine 5'-phosphotransferase, EC 2.7.1.48
   2 H(+) + UDP + UMP(2-) <=> UTP (3-) + uridine  (intracellular)
   Genes: LBU_0425 or LBU_0426
   KEGG R00967

7. GTP:uridine 5'-phosphotransferase, EC 2.7.1.48
   H(+) + uridine + GTP <=> H(+) + GDP(2-) + UMP(2-)  (intracellular)
   Genes: LBU_0425 or LBU_0426
   KEGG R00968

8. GTP:cytidine 5'-phosphotransferase, EC 2.7.1.-, 2.7.1.48
   H(+) + cytidine + GTP <=> H(+) + GDP(2-) + CMP  (intracellular)
   Genes: LBU_0425 or LBU_0426
   KEGG R00517

9. ITP:uridine 5'-phosphotransferase, EC 2.7.1.48
   2 H(+) + UMP(2-) + IDP <=> uridine + ITP(3-)  (intracellular)
   Genes: LBU_0425 or LBU_0426
   KEGG R00970

10. ITP:cytidine 5'-phosphotransferase, EC 2.7.1.48
   2 H(+) + CMP + IDP <=> cytidine + ITP(3-)  (intracellular)
   Genes: LBU_0425 or LBU_0426
   KEGG R00962

11. ATP:cytidine 5'-phosphotransferase, EC 2.7.1.-, 2.7.1.48, 2.7.1.76
   H(+) + CMP + ADP <=> ATP + cytidine  (intracellular)
   Genes: LBU_0425 or LBU_0426
   KEGG R00513

12. UTP:cytidine 5'-phosphotransferase, EC 2.7.1.48
   2 H(+) + UDP + CMP <=> UTP (3-) + cytidine  (intracellular)
   Genes: LBU_0425 or LBU_0426
   KEGG R00516

13. dATP:cytidine 5'-phosphotransferase, EC 2.7.1.48
   H(+) + CMP + dADP <=> dATP + cytidine  (intracellular)
   Genes: LBU_0425 or LBU_0426
   KEGG R01548

14. dGTP:cytidine 5'-phosphotransferase, EC 2.7.1.48
   2 H(+) + CMP + dGDP <=> cytidine + dGTP(3-)  (intracellular)
   Genes: LBU_0425 or LBU_0426
   KEGG R02091

15. dTTP:cytidine 5'-phosphotransferase, EC 2.7.1.48
   2 H(+) + dTDP + CMP <=> cytidine + dTTP(3-)  (intracellular)
   Genes: LBU_0425 or LBU_0426
   KEGG R02096

16. dCTP:cytidine 5'-phosphotransferase, EC 2.7.1.48
   2 H(+) + CMP + dCDP <=> cytidine + dCTP(3-)  (intracellular)
   Genes: LBU_0425 or LBU_0426
   KEGG R02371

17. dUTP:cytidine 5'-phosphotransferase, EC 2.7.1.48
   2 H(+) + CMP + dUDP <=> cytidine + dUTP(3-)  (intracellular)
   Genes: LBU_0425 or LBU_0426
   KEGG R02372

18. Cytidine-5'-monophosphate phosphohydrolase, EC 3.1.3.1, 3.1.3.2, 3.1.3.5
   H2O + CMP <=> cytidine + phosphate  (intracellular)
   Genes: LBU_1173
   KEGG R00511

19. Cytidine aminohydrolase, EC 3.5.4.5
   H(+) + H2O + cytidine <=> NH4(+) + uridine  (intracellular)
   Genes: LBU_1070
   KEGG R01878

20. UTP:ammonia ligase (ADP-forming), EC 6.3.4.2
   2 H(+) + CTP(3-) + ADP + phosphate <=> UTP (3-) + NH4(+) + ATP  (intracellular)
   Genes: LBU_0284
   KEGG R00571

21. dCMP aminohydrolase, EC 3.5.4.12, 3.5.4.14
   H(+) + H2O + dCMP(2-) <=> NH4(+) + dUMP  (intracellular)
   Genes: LBU_0270
   KEGG R01663

22. dUTP nucleotidohydrolase, EC 3.6.1.19, 3.6.1.23
   H2O + dUTP(3-) <=> H(+) + diphosphate(3-) + dUMP  (intracellular)
   Genes: LBU_1471 or LBU_1361
   KEGG R02100

23. ATP:dUMP phosphotransferase, EC 2.7.4.14, 2.7.4.22, 2.7.4.25, 2.7.4.4, 2.7.4.9, 2.7.4.-
   dUDP + ADP <=> dUMP + ATP  (intracellular)
   Genes: LBU_1392
   KEGG R02098

24. ATP:deoxyuridine 5'-phosphotransferase, EC 2.7.1.21, 2.7.1.76
   H(+) + dUMP + ADP <=> ATP + 2'-deoxyuridine  (intracellular)
   Genes: LBU_0593
   KEGG R02099

25. Deoxycytidine aminohydrolase, EC 3.5.4.14, 3.5.4.5
   H(+) + H2O + 2'-deoxycytidine <=> NH4(+) + 2'-deoxyuridine  (intracellular)
   Genes: LBU_1070
   KEGG R02485

26. 5,10-Methylenetetrahydrofolate:dUMP C-methyltransferase, EC 2.1.1.45
   (6R)-5,10-methylenetetrahydrofolate + dUMP <=> dTMP + dihydrofolate(2-)  (intracellular)
   Genes: LBU_0679
   KEGG R02101

27. ATP:dTMP phosphotransferase, EC 2.7.4.12, 2.7.4.9
   dTDP + ADP <=> dTMP + ATP  (intracellular)
   Genes: LBU_1392
   KEGG R02094

28. Thymidylate 5'-phosphohydrolase, EC 3.1.3.35, 3.1.3.5
   H2O + dTMP <=> thymidine + phosphate  (intracellular)
   Genes: LBU_1173
   KEGG R01569

29. ATP:thymidine 5'-phosphotransferase, EC 2.7.1.21
   H(+) + dTMP + ADP <=> ATP + thymidine  (intracellular)
   Genes: LBU_0593
   KEGG R01567

30. UTP:RNA uridylyltransferase, EC 2.7.7.48, 2.7.7.52, 2.7.7.6
   diphosphate(3-) + A 3'-phosphopolynucleotide <=> UTP (3-) + A 3'-phosphopolynucleotide  (intracellular)
   Genes: LBU_0283 or LBU_0313 or LBU_0314 or LBU_0345 or LBU_1210
   KEGG R00443

31. CTP:RNA cytidylyltransferase (DNA-directed), EC 2.7.7.48, 2.7.7.6
   A 3'-phosphopolynucleotide + CTP(3-) <=> diphosphate(3-) + A 3'-phosphopolynucleotide  (intracellular)
   Genes: LBU_0283 or LBU_0313 or LBU_0314 or LBU_0345 or LBU_1210
   KEGG R00442

32. Deoxycytidine triphosphate:DNA deoxynucleotidyltransferase (DNA-directed), EC 2.7.7.7
   diphosphate(3-) + DNA <=> dCTP(3-) + DNA  (intracellular)
   Genes: LBU_0002 or LBU_0542 or LBU_0664 or LBU_0715 or LBU_1146 or LBU_1297 or LBU_1390 or LBU_1396
   KEGG R00377

33. dCTP:uridine 5'-phosphotransferase, EC 2.7.1.48
   2 H(+) + dCDP + UMP(2-) <=> uridine + dCTP(3-)  (intracellular)
   Genes: LBU_0425 or LBU_0426
   KEGG R02327

34. 2'-Deoxyuridine 5'-triphosphate:oxydized-thioredoxin 2'-oxidoreductase, EC 1.17.4.2
   thioredoxin + CTP(3-) <=> thioredoxin disulfide + H2O + dCTP(3-)  (intracellular)
   Genes: LBU_0061 or LBU_0165
   KEGG R02022

35. NADPH:oxidized-thioredoxin oxidoreductase, EC 1.6.4.5, 1.8.1.9
   H(+) + thioredoxin disulfide + NADPH <=> thioredoxin + NADP(+)  (intracellular)
   Genes: LBU_0516 or LBU_1349
   KEGG R02016

36. 2'-Deoxyuridine 5'-triphosphate:oxydized-thioredoxin 2'-oxidoreductase, EC 1.17.4.2
   thioredoxin disulfide + H2O + dUTP(3-) <=> UTP (3-) + thioredoxin  (intracellular)
   Genes: LBU_0061 or LBU_0165
   KEGG R02023

37. UTP:L-glutamine amido-ligase (ADP-forming), EC 6.3.4.2
   2 H(+) + CTP(3-) + ADP + L-glutamate + phosphate <=> UTP (3-) + H2O + ATP + L-glutamine zwitterion  (intracellular)
   Genes: LBU_0284
   KEGG R00573

38. hydrogen-carbonate:L-glutamine amido-ligase (ADP-forming, carbamate-phosphorylating), EC 6.3.5.5
   H2O + 2 ATP + L-glutamine zwitterion + bicarbonate <=> 2 H(+) + carbamoyl phosphate(2-) + 2 ADP + L-glutamate + phosphate  (intracellular)
   Genes: LBU_0872 or LBU_0873 or LBU_0909 or LBU_0958 or LBU_1725 or LBU_1726
   KEGG R00575

39. carbamoyl-phosphate:L-aspartate carbamoyltransferase, EC 2.1.3.2
   H(+) + N-carbamoyl-L-aspartate(2-) + phosphate <=> carbamoyl phosphate(2-) + L-aspartate(1-)  (intracellular)
   Genes: LBU_1728
   KEGG R01397

40. Uridine triphosphate pyrophosphohydrolase, EC 3.1.3.31, 3.1.4.1, 3.6.1.19, 3.6.1.23, 3.6.1.8, 3.6.1.9
   H(+) + diphosphate(3-) + UMP(2-) <=> UTP (3-) + H2O  (intracellular)
   Genes: LBU_1361
   KEGG R00662

41. dATP:uridine 5'-phosphotransferase, EC 2.7.1.48
   H(+) + dADP + UMP(2-) <=> dATP + uridine  (intracellular)
   Genes: LBU_0425 or LBU_0426
   KEGG R01549

42. dGTP:uridine 5'-phosphotransferase, EC 2.7.1.48
   2 H(+) + dGDP + UMP(2-) <=> uridine + dGTP(3-)  (intracellular)
   Genes: LBU_0425 or LBU_0426
   KEGG R01880

43. dTTP:uridine 5'-phosphotransferase, EC 2.7.1.48
   2 H(+) + dTDP + UMP(2-) <=> uridine + dTTP(3-)  (intracellular)
   Genes: LBU_0425 or LBU_0426
   KEGG R02097

44. deoxythymidine triphosphate:DNA deoxynucleotidyltransferase (DNA-directed), EC 2.7.7.7
   diphosphate(3-) + DNA <=> dTTP(3-) + DNA  (intracellular)
   Genes: LBU_0002 or LBU_0542 or LBU_0664 or LBU_0715 or LBU_1146 or LBU_1297 or LBU_1390 or LBU_1396
   KEGG R00378

45. dUTP:uridine 5'-phosphotransferase, EC 2.7.1.48
   2 H(+) + dUDP + UMP(2-) <=> uridine + dUTP(3-)  (intracellular)
   Genes: LBU_0425 or LBU_0426
   KEGG R02332

46. Uridine 5'-monophosphate phosphohydrolase, EC 3.1.3.1, 3.1.3.2, 3.1.3.25, 3.1.3.31, 3.1.3.5, 3.1.4.16
   H2O + UMP(2-) <=> uridine + phosphate  (intracellular)
   Genes: LBU_1173
   KEGG R00963

47. (S)-dihydroorotate:fumarate oxidoreductase, EC 1.3.98.1
   orotate + succinate(2-) <=> (S)-dihydroorotate + fumarate(2-)  (intracellular)
   Genes: LBU_1312 or LBU_1730
   KEGG R01867

48. (S)-dihydroorotate amidohydrolase, EC 3.5.2.3
   H2O + (S)-dihydroorotate <=> H(+) + N-carbamoyl-L-aspartate(2-)  (intracellular)
   Genes: LBU_1727
   KEGG R01993

49. (S)-dihydroorotate:quinone oxidoreductase, EC 1.3.5.2
   orotate + a quinol <=> a quinone + (S)-dihydroorotate  (intracellular)
   Genes: LBU_1312 or LBU_1730
   KEGG R01868

50. (S)-dihydroorotate:NAD+ oxidoreductase, EC 1.3.1.14, 1.3.3.2, 1.3.99.11
   H(+) + NADH(2-) + orotate <=> (S)-dihydroorotate + NAD(+)  (intracellular)
   Genes: LBU_1312 or LBU_1730
   KEGG R01869

51. ATP:CMP phosphotransferase, EC 2.7.4.14, 2.7.4.25, 2.7.4.3
   CDP + ADP <=> ATP + CMP  (intracellular)
   Genes: LBU_0728
   KEGG R00512

52. ATP:dCMP phosphotransferase, EC 2.7.4.14, 2.7.4.25, 2.7.4.-
   dCDP + ADP <=> dCMP(2-) + ATP  (intracellular)
   Genes: LBU_0728
   KEGG R01665

53. 2'-Deoxycytidine 5'-monophosphate phosphohydrolase, EC 3.1.3.-, 3.1.3.5
   H2O + dCMP(2-) <=> 2'-deoxycytidine + phosphate  (intracellular)
   Genes: LBU_1173
   KEGG R01664

54. dCDP nucleotidohydrolase, EC 3.6.1.12, 3.6.1.15, 3.6.1.19, 3.6.1.6, 3.6.1.9
   H2O + dCDP <=> H(+) + dCMP(2-) + phosphate  (intracellular)
   Genes: LBU_0728
   KEGG R01667

55. 2',3'-Cyclic UMP 3'-nucleotidohydrolase, EC 3.1.4.16
   H2O + 2',3'-cyclic UMP <=> H(+) + 3'-UMP  (intracellular)
   Genes: LBU_0706
   KEGG R03538

56. 2',3'-Cyclic CMP 3'-nucleotidohydrolase, EC 3.1.4.16
   H2O + 2',3'-cyclic CMP <=> H(+) + 3'-CMP  (intracellular)
   Genes: LBU_0706
   KEGG R03929

Subsystem: Pyrimidine metabolism